NAD metabolism in Lactobacillus paracasei subsp. paracasei ATCC 25302
Subsystem of AGORA 1.03 Lactobacillus paracasei subsp. paracasei ATCC 25302, a genome-scale metabolic model of Lactobacillus paracasei subsp. paracasei ATCC 25302. It holds 9 reactions and 7 genes.

reaction | equation | compartment | EC | gene rule | PMID
NADK: NAD Kinase | ATP + NAD+ → ADP + H+ + NADP+ | cytosol | 2.7.1.23 | 525337.3.peg.571 | -
NADK2: NAD kinase (dTTP) | dTTP + NAD+ → dTDP + H+ + NADP+ | cytosol | 2.7.1.23 | 525337.3.peg.571 | -
PNP: Purine-Nucleoside Phosphorylase | phosphate + N-Ribosylnicotinamide ⇌ H+ + Nicotinamide + alpha-D-Ribose 1-phosphate | cytosol | 2.4.2, 2.4.2.1 | 525337.3.peg.1038 | -
NNAM: nicotinamidase | H2O + Nicotinamide → Nicotinate + Ammonium | cytosol | 3.5.1.19 | 525337.3.peg.2058 | -
NAPRT: NAPRTase | H+ + Nicotinate + 5-Phospho-alpha-D-ribose 1-diphosphate → Nicotinate D-ribonucleotide + Diphosphate | cytosol | 2.4.2.11 | 525337.3.peg.2059 or 525337.3.peg.689 | -
NNATr: Nicotinate-Nucleotide Adenylyltransferase | ATP + H+ + Nicotinate D-ribonucleotide → Deamino-NAD+ + Diphosphate | cytosol | 2.7.7.1, 2.7.7.18 | 525337.3.peg.806 | -
NADS1: NAD synthase (nh3) | ATP + Deamino-NAD+ + Ammonium → AMP + H+ + NAD+ + Diphosphate | cytosol | 6.3.1.5, 6.3.5.1 | 525337.3.peg.692 | -
NADS2: NAD Synthase (Glutamine-Hydrolysing) | ATP + Deamino-NAD+ + L-glutamine + H2O → AMP + L-glutamate(1-) + H+ + NAD+ + Diphosphate | cytosol | 6.3.5.1 | - | -
NP1_r: nucleotide phosphatase | H+ + Nicotinate + alpha-D-Ribose 1-phosphate ⇌ Nicotinate D-ribonucleoside + phosphate | cytosol | 2.4.2.1 | 525337.3.peg.1038 | -